Pathway: Aminobenzoate degradation - Corynebacterium pseudotuberculosis CIP 52.97
KEGG pathway coi00627
Organism: Corynebacterium pseudotuberculosis CIP 52.97 (Prokaryotes > Bacteria > Actinomycetota > Corynebacterium)
The steps and any description are KEGG's general ones. This genome's genes are matched to them by orthology.
Class: Metabolism > Xenobiotics biodegradation and metabolism

[Reactions]
- Benzoyl phosphate => Benzoate. Benzoyl phosphate + H2O <=> Benzoate + Orthophosphate (R01421, EC 3.6.1.7). Catalysed by acylphosphatase: CPCIP5297_06905.
